Sulfur cycle - Nitratireductor thuwali
KEGG pathway ntu01320
Organism: Nitratireductor thuwali (Prokaryotes > Bacteria > Alphaproteobacteria > Nitratireductor)
The steps and any description are KEGG's general ones. This genome's genes are matched to them by orthology.
Class: Pathway map

[Assimilatory sulfate reduction, sulfate => H2S (module M00176, partly present)]
(1) Sulfate => Adenylyl sulfate. ATP + Sulfate <=> Diphosphate + Adenylyl sulfate (R00529, EC 2.7.7.4). Catalysed by bifunctional enzyme CysN/CysC: cysNC (NTH_03320); sulfate adenylyltransferase subunit 2: cysD (NTH_03319).
(2) Adenylyl sulfate => 3'-Phosphoadenylyl sulfate. ATP + Adenylyl sulfate <=> ADP + 3'-Phosphoadenylyl sulfate (R00509, EC 2.7.1.25). Catalysed by bifunctional enzyme CysN/CysC: cysNC.
(3) 3'-Phosphoadenylyl sulfate => Sulfite. Thioredoxin + 3'-Phosphoadenylyl sulfate <=> Thioredoxin disulfide + Sulfite + Adenosine 3',5'-bisphosphate (R02021, EC 1.8.4.8). Catalysed by phosphoadenosine phosphosulfate reductase: cysH (NTH_02369).
(4) Sulfite => Hydrogen sulfide. Hydrogen sulfide + 3 NADP+ + 3 H2O <=> Sulfite + 3 NADPH + 3 H+ (R00858, EC 1.8.1.2). Catalysed by sulfite reductase (NADPH) hemoprotein beta-component: sir (NTH_02368).

[Further reactions]
- Thiosulfate => Sulfate. Thiosulfate + 5 H2O + 8 Ferricytochrome c <=> 2 Sulfate + 8 Ferrocytochrome c + 10 H+ (R10151). Catalysed by sulfur-oxidizing protein SoxY: NTH_01034.
- Hydrogen sulfide => Sulfur. Hydrogen sulfide + 2 Ferricytochrome c <=> Sulfur + 2 Ferrocytochrome c + 2 H+ (R09499, EC 1.8.2.3). Catalysed by sulfide dehydrogenase [flavocytochrome c] flavoprotein chain: fccB (NTH_01037); cytochrome subunit of sulfide dehydrogenase: fccA (NTH_01038).
- Hydrogen sulfide => L-Cysteine. O-Acetyl-L-serine + Hydrogen sulfide <=> L-Cysteine + Acetate (R00897, EC 2.5.1.47). Catalysed by cysteine synthase: cysK_1 (NTH_01036), cysK_2 (NTH_03782).

[Modules complete in this genome]
- Cysteine biosynthesis, serine => cysteine (M00021)
- Sulfide oxidation, sulfide => sulfur (M00985)
